Valine, leucine, and isoleucine metabolism in Helicobacter pylori Hp H 3
Subsystem of AGORA2 Helicobacter pylori Hp H 3, a genome-scale metabolic model of Helicobacter pylori Hp H 3, version 2.01. It holds 15 reactions and 8 genes.
Reactions are grouped by the subsystem they have in other AGORA2 strains.

reaction | equation | compartment | EC | gene rule | PMID
2AHBUTI: (S)-2-Aceto-2-hydroxybutanoate isomerase | (S)-2-Aceto-2-hydroxybutanoate ⇌ (R)-3-Hydroxy-3-methyl-2-oxopentanoate | cytoplasm | 1.1.1.86, 5.4.99.3 | WP_001207733.1 or DV53_RS04535 or WP_001207733.1 or DV53_RS04535 | -
23DHMPO: (R)-2,3-Dihydroxy-3-methylpentanoate:NADP+ oxidoreductase | (R)-2,3-Dihydroxy-3-methylpentanoate + NADP+ ⇌ (R)-3-Hydroxy-3-methyl-2-oxopentanoate + H+ + NADPH | cytoplasm | 1.1.1.86 | WP_001207733.1 or DV53_RS04535 or WP_001207733.1 or DV53_RS04535 | -
ACLS: acetolactate synthase | H+ + 2 Pyruvate → (S)-2-Acetolactate + CO2 | cytoplasm | 2.2.1.6 | WP_001232630.1 | -
ALACI: (S)-2-Acetolactate isomerase | (S)-2-Acetolactate ⇌ 2-Oxo-3-hydroxyisovalerate | cytoplasm | 5.4.99.3, 1.1.1.86 | 992059.3.427.peg | -
KARA3: ketol-acid reductoisomerase (2,3-dihydroxy-3-methylbutanoate) | (R)-2,3-Dihydroxy-3-methylbutanoate + NADP+ ⇌ 2-Oxo-3-hydroxyisovalerate + H+ + NADPH | cytoplasm | 1.1.1.86 | 992059.3.427.peg | -
KARA1: ketol-acid reductoisomerase (2,3-dihydroxy-3-methylbutanoate) | (R)-2,3-Dihydroxy-3-methylbutanoate + NADP+ ⇌ (S)-2-Acetolactate + H+ + NADPH | cytoplasm | 1.1.1.86 | 992059.3.427.peg | -
ACLS_a: pyruvatethiamin diphosphate acetaldehydetransferase | H+ + Pyruvate + Thiamine diphosphate → CO2 + Hydroxy ethyl Thiamin diphosphate | cytoplasm | 2.2.1.6 | WP_001232630.1 | -
ILETA: Isoleucine Transaminase | 2-Oxoglutarate + L-isoleucine ⇌ 3-methyl-2-oxopentanoate + L-glutamate | cytoplasm | 2.6.1.42 | 992059.3.1600_18.peg | -
OIVD3: 2-oxoisovalerate dehydrogenase (acylating; 3-methyl-2-oxopentanoate) | 3-methyl-2-oxopentanoate + CoA + NAD+ → 2-methylbutanoyl-CoA(4-) + CO2 + NADH | cytoplasm | 1.2.1.25 | - | -
LEUTA: Leucine Transaminase | 2-Oxoglutarate + L-leucine ⇌ 4-methyl-2-oxopentanoate + L-glutamate | cytoplasm | 2.6.1.42, 2.6.1.6, 2.6.1.67 | 992059.3.1600_18.peg | -
OIVD1r: 2-oxoisovalerate dehydrogenase (acylating; 4-methyl-2-oxopentaoate) | 4-methyl-2-oxopentanoate + CoA + NAD+ ⇌ CO2 + Isovaleryl-CoA + NADH | cytoplasm | 1.2.1.25 | - | -
VALTA: Valine Transaminase | 2-Oxoglutarate + L-valine ⇌ 3-methyl-2-oxobutanoate + L-glutamate | cytoplasm | 2.6.1.42, 2.6.1.6 | 992059.3.1600_18.peg | -
KARA2: ketol-acid reductoisomerase (2-Acetolactate) | (S)-2-Aceto-2-hydroxybutanoate + H+ + NADPH ⇌ (R)-2,3-Dihydroxy-3-methylpentanoate + NADP+ | cytoplasm | 1.1.1.86 | 992059.3.427.peg | -
MACCOAT: 2-Methylacetyl-CoA thiolase | 2-methylacetoacetyl-CoA(4-) + CoA → Acetyl-CoA + Propanoyl-CoA | cytoplasm | 2.3.1.16 | DV53_RS06565 | -
OCOAT1r: 3-oxoacid CoA-transferase (Succinyl-CoA: acetoacetate) | Acetoacetate + Succinyl-CoA ⇌ Acetoacetyl-CoA + Succinate | cytoplasm | 2.8.3.5 | DV53_RS06555 or DV53_RS06560 | -

Genes: WP_001207733.1, DV53_RS04535, WP_001232630.1, 992059.3.427.peg, 992059.3.1600_18.peg, DV53_RS06565, DV53_RS06555, DV53_RS06560